Pathway: Peptidoglycan biosynthesis - Salmonella enterica subsp. enterica serovar Typhimurium var. 5- CFSAN001921
KEGG pathway setc00550
Organism: Salmonella enterica subsp. enterica serovar Typhimurium var. 5- CFSAN001921 (Prokaryotes > Bacteria > Enterobacteria > Salmonella)
The steps and any description are KEGG's general ones. This genome's genes are matched to them by orthology.
Class: Metabolism > Glycan biosynthesis and metabolism

Reactions
- UDP-N-acetyl-alpha-D-glucosamine => UDP-N-acetyl-3-(1-carboxyvinyl)-D-glucosamine. Phosphoenolpyruvate + UDP-N-acetyl-alpha-D-glucosamine <=> UDP-N-acetyl-3-(1-carboxyvinyl)-D-glucosamine + Orthophosphate (R00660, EC 2.5.1.7). Catalysed by UDP-N-acetylglucosamine 1-carboxyvinyltransferase: CFSAN001921_00465.
- UDP-N-acetyl-3-(1-carboxyvinyl)-D-glucosamine => UDP-N-acetylmuramate. UDP-N-acetylmuramate + NAD+ <=> UDP-N-acetyl-3-(1-carboxyvinyl)-D-glucosamine + NADH + H+ (R03191, EC 1.3.1.98). Catalysed by UDP-N-acetylmuramate dehydrogenase: CFSAN001921_19735.
- UDP-N-acetylmuramate => UDP-N-acetylmuramoyl-L-alanine. ATP + UDP-N-acetylmuramate + L-Alanine <=> ADP + Orthophosphate + UDP-N-acetylmuramoyl-L-alanine (R03193, EC 6.3.2.8). Catalysed by UDP-N-acetylmuramate--alanine ligase: murC (CFSAN001921_16775).
- UDP-N-acetylmuramoyl-L-alanine => UDP-N-acetylmuramoyl-L-alanyl-D-glutamate. ATP + UDP-N-acetylmuramoyl-L-alanine + D-Glutamate <=> ADP + Orthophosphate + UDP-N-acetylmuramoyl-L-alanyl-D-glutamate (R02783, EC 6.3.2.9). Catalysed by UDP-N-acetylmuramoylalanine--D-glutamate ligase: murD (CFSAN001921_16790).
- UDP-N-acetylmuramoyl-L-alanyl-gamma-D-glutamyl-L-lysine + D-Alanyl-D-alanine => UDPMurNAc(oyl-L-Ala-D-gamma-Glu-L-Lys-D-Ala-D-Ala). ATP + UDP-N-acetylmuramoyl-L-alanyl-gamma-D-glutamyl-L-lysine + D-Alanyl-D-alanine <=> ADP + Orthophosphate + UDPMurNAc(oyl-L-Ala-D-gamma-Glu-L-Lys-D-Ala-D-Ala) (R04573, EC 6.3.2.10). Catalysed by UDP-N-acetylmuramoyl-tripeptide--D-alanyl-D-alanine ligase: murF (CFSAN001921_16800).
- UDPMurNAc(oyl-L-Ala-D-gamma-Glu-L-Lys-D-Ala-D-Ala) + di-trans,poly-cis-Undecaprenyl phosphate => MurAc(oyl-L-Ala-D-gamma-Glu-L-Lys-D-Ala-D-Ala)-diphospho-undecaprenol. UDPMurNAc(oyl-L-Ala-D-gamma-Glu-L-Lys-D-Ala-D-Ala) + di-trans,poly-cis-Undecaprenyl phosphate <=> UMP + MurAc(oyl-L-Ala-D-gamma-Glu-L-Lys-D-Ala-D-Ala)-diphospho-undecaprenol (R05629, EC 2.7.8.13). Catalysed by phospho-N-acetylmuramoyl-pentapeptide-transferase: mraY (CFSAN001921_16795).
- MurAc(oyl-L-Ala-D-gamma-Glu-L-Lys-D-Ala-D-Ala)-diphospho-undecaprenol => Undecaprenyl-diphospho-N-acetylmuramoyl-(N-acetylglucosamine)-L-alanyl-gamma-D-glutamyl-L-lysyl-D-alanyl-D-alanine. MurAc(oyl-L-Ala-D-gamma-Glu-L-Lys-D-Ala-D-Ala)-diphospho-undecaprenol + UDP-N-acetyl-alpha-D-glucosamine <=> Undecaprenyl-diphospho-N-acetylmuramoyl-(N-acetylglucosamine)-L-alanyl-gamma-D-glutamyl-L-lysyl-D-alanyl-D-alanine + UDP (R05662, EC 2.4.1.227). Catalysed by UDP-N-acetylglucosamine--N-acetylmuramyl-(pentapeptide) pyrophosphoryl-undecaprenol N-acetylglucosamine transferase: murG (CFSAN001921_16780).
- UDP-N-acetylmuramoyl-L-alanyl-D-glutamate => UDP-N-acetylmuramoyl-L-alanyl-gamma-D-glutamyl-meso-2,6-diaminopimelate. ATP + UDP-N-acetylmuramoyl-L-alanyl-D-glutamate + meso-2,6-Diaminoheptanedioate <=> ADP + Orthophosphate + UDP-N-acetylmuramoyl-L-alanyl-gamma-D-glutamyl-meso-2,6-diaminopimelate (R02788, EC 6.3.2.13). Catalysed by UDP-N-acetylmuramoyl-L-alanyl-D-glutamate--2,6-diaminopimelate ligase: murE (CFSAN001921_16805).
- UDP-N-acetylmuramoyl-L-alanyl-gamma-D-glutamyl-meso-2,6-diaminopimelate + D-Alanyl-D-alanine => UDP-N-acetylmuramoyl-L-alanyl-D-glutamyl-6-carboxy-L-lysyl-D-alanyl-D-alanine. ATP + UDP-N-acetylmuramoyl-L-alanyl-gamma-D-glutamyl-meso-2,6-diaminopimelate + D-Alanyl-D-alanine <=> ADP + Orthophosphate + UDP-N-acetylmuramoyl-L-alanyl-D-glutamyl-6-carboxy-L-lysyl-D-alanyl-D-alanine (R04617, EC 6.3.2.10). Catalysed by UDP-N-acetylmuramoyl-tripeptide--D-alanyl-D-alanine ligase: murF.
- UDP-N-acetylmuramoyl-L-alanyl-D-glutamyl-6-carboxy-L-lysyl-D-alanyl-D-alanine + di-trans,poly-cis-Undecaprenyl phosphate => Undecaprenyl-diphospho-N-acetylmuramoyl-L-alanyl-D-glutamyl-meso-2,6-diaminopimeloyl-D-alanyl-D-alanine. UDP-N-acetylmuramoyl-L-alanyl-D-glutamyl-6-carboxy-L-lysyl-D-alanyl-D-alanine + di-trans,poly-cis-Undecaprenyl phosphate <=> UMP + Undecaprenyl-diphospho-N-acetylmuramoyl-L-alanyl-D-glutamyl-meso-2,6-diaminopimeloyl-D-alanyl-D-alanine (R05630, EC 2.7.8.13). Catalysed by phospho-N-acetylmuramoyl-pentapeptide-transferase: mraY.
- Undecaprenyl-diphospho-N-acetylmuramoyl-L-alanyl-D-glutamyl-meso-2,6-diaminopimeloyl-D-alanyl-D-alanine => Undecaprenyl-diphospho-N-acetylmuramoyl-(N-acetylglucosamine)-L-alanyl-D-glutamyl-meso-2,6-diaminopimeloyl-D-alanyl-D-alanine. Undecaprenyl-diphospho-N-acetylmuramoyl-L-alanyl-D-glutamyl-meso-2,6-diaminopimeloyl-D-alanyl-D-alanine + UDP-N-acetyl-alpha-D-glucosamine <=> Undecaprenyl-diphospho-N-acetylmuramoyl-(N-acetylglucosamine)-L-alanyl-D-glutamyl-meso-2,6-diaminopimeloyl-D-alanyl-D-alanine + UDP (R05032, EC 2.4.1.227). Catalysed by UDP-N-acetylglucosamine--N-acetylmuramyl-(pentapeptide) pyrophosphoryl-undecaprenol N-acetylglucosamine transferase: murG.
- UDP-N-acetyl-3-(1-carboxyvinyl)-D-glucosamine => UDP-N-acetylmuramate. UDP-N-acetylmuramate + NADP+ <=> UDP-N-acetyl-3-(1-carboxyvinyl)-D-glucosamine + NADPH + H+ (R03192, EC 1.3.1.98). Catalysed by UDP-N-acetylmuramate dehydrogenase: CFSAN001921_19735.
- D-Alanine <=> D-Alanyl-D-alanine. ATP + 2 D-Alanine <=> ADP + Orthophosphate + D-Alanyl-D-alanine (R01150, EC 6.3.2.4). Catalysed by D-alanine-D-alanine ligase: CFSAN001921_15140, ddl (CFSAN001921_16770).
- trans,trans-Farnesyl diphosphate => di-trans,poly-cis-Undecaprenyl diphosphate. trans,trans-Farnesyl diphosphate + 8 Isopentenyl diphosphate <=> di-trans,poly-cis-Undecaprenyl diphosphate + 8 Diphosphate (R06447, EC 2.5.1.31). Catalysed by undecaprenyl diphosphate synthase: CFSAN001921_16300.
- di-trans,poly-cis-Undecaprenyl diphosphate => di-trans,poly-cis-Undecaprenyl phosphate. di-trans,poly-cis-Undecaprenyl diphosphate + H2O <=> di-trans,poly-cis-Undecaprenyl phosphate + Orthophosphate (R05627, EC 3.6.1.27). Catalysed by undecaprenyl-diphosphatase: CFSAN001921_00985; undecaprenyl-diphosphatase: CFSAN001921_12680.

Other genes on the map
- mtgA (CFSAN001921_00370): monofunctional biosynthetic peptidoglycan transglycosylase [K03814; EC 2.4.99.28]
- mrcA (CFSAN001921_22980): penicillin-binding protein 1a [K05366; EC 2.4.99.28, 3.4.16.4]
- mrcB (CFSAN001921_16460): bifunctional glycosyl transferase/transpeptidase [K05365; EC 2.4.99.28, 3.4.16.4]
- CFSAN001921_04115: penicillin-binding protein 1C [K05367; EC 2.4.99.28]
- CFSAN001921_13835: penicillin-binding protein 2 [K05515; EC 3.4.16.4]
- CFSAN001921_07515: penicillin-binding protein 2 [K05515; EC 3.4.16.4]
- CFSAN001921_07910: cell division protein FtsI [K03587; EC 3.4.16.4]
- CFSAN001921_16810: cell division protein FtsI [K03587; EC 3.4.16.4]
- CFSAN001921_13850: D-alanyl-D-alanine carboxypeptidase [K07258; EC 3.4.16.4]
- CFSAN001921_12690: D-alanyl-D-alanine carboxypeptidase [K07258; EC 3.4.16.4]
- CFSAN001921_06475: D-alanyl-D-alanine carboxypeptidase [K07258; EC 3.4.16.4]
- CFSAN001921_00505: D-alanyl-D-alanine carboxypeptidase [K07259; EC 3.4.16.4, 3.4.21.-]
- CFSAN001921_04380: esterase [K21469; EC 3.4.16.4]
